Inositol phosphate metabolism - Cupriavidus necator NH9
KEGG pathway cuh00562
Organism: Cupriavidus necator NH9 (Prokaryotes > Bacteria > Betaproteobacteria > Cupriavidus)
Projected from a reference pathway through KEGG orthologs, so not all of it need apply to this organism.
Class: Metabolism > Carbohydrate metabolism

Reactions
1D-myo-Inositol 3-phosphate => myo-Inositol. 1D-myo-Inositol 3-phosphate + H2O <=> myo-Inositol + Orthophosphate (R01187, EC 3.1.3.25). Catalysed by myo-inositol-1(or 4)-monophosphatase: BJN34_06370.
1-Phosphatidyl-D-myo-inositol => Inositol 1-phosphate. 1-Phosphatidyl-D-myo-inositol + H2O <=> Inositol 1-phosphate + 1,2-Diacyl-sn-glycerol (R03332, EC 3.1.4.3). Catalysed by phospholipase C: BJN34_14670, BJN34_24325, BJN34_27495, BJN34_28685.
Inositol 1-phosphate => myo-Inositol. Inositol 1-phosphate + H2O <=> myo-Inositol + Orthophosphate (R01185, EC 3.1.3.25). Catalysed by myo-inositol-1(or 4)-monophosphatase: BJN34_06370.
3-Oxopropanoate => Acetyl-CoA. 3-Oxopropanoate + CoA + NAD+ <=> Acetyl-CoA + CO2 + NADH + H+ (R00705, EC 1.2.1.18, 1.2.1.27). Catalysed by malonate-semialdehyde dehydrogenase (acetylating) / methylmalonate-semialdehyde dehydrogenase: BJN34_01635, BJN34_19545, BJN34_23440, BJN34_27630.
3-Oxopropanoate => Acetyl-CoA. 3-Oxopropanoate + CoA + NADP+ <=> Acetyl-CoA + CO2 + NADPH + H+ (R00706, EC 1.2.1.18). Catalysed by malonate-semialdehyde dehydrogenase (acetylating) / methylmalonate-semialdehyde dehydrogenase: BJN34_01635, BJN34_19545, BJN34_23440, BJN34_27630.
Glycerone phosphate => D-Glyceraldehyde 3-phosphate. D-Glyceraldehyde 3-phosphate <=> Glycerone phosphate (R01015, EC 5.3.1.1). Catalysed by triosephosphate isomerase (TIM): BJN34_05560.
myo-Inositol 4-phosphate => myo-Inositol. myo-Inositol 4-phosphate + H2O <=> myo-Inositol + Orthophosphate (R01186, EC 3.1.3.25). Catalysed by myo-inositol-1(or 4)-monophosphatase: BJN34_06370.
